L-rhamnose degradation I in an organism or community that the file does not name
Subsystem of output_pathwaytools_UTI89 (PaulineGHG/aucomana), a genome-scale metabolic model of an organism or community that the file does not name. It holds 4 reactions and 3 genes.

1. L-rhamnose isomerase (RHAMNISOM-RXN)
   β-L-rhamnopyranose ⇌ keto-L-rhamnulose  (cytosol)
   Genes: UTI89_C4486

2. RXN-15356
   keto-L-rhamnulose → L-rhamnulofuranose  (cytosol)

3. rhamnulokinase (RHAMNULOKIN-RXN)
   L-rhamnulofuranose + ATP → H+ + L-rhamnulose 1-phosphate + ADP  (cytosol)
   Genes: UTI89_C4487

4. rhamnulose-1-phosphate aldolase (RHAMNULPALDOL-RXN)
   L-rhamnulose 1-phosphate ⇌ (S)-lactaldehyde + glycerone phosphate  (cytosol)
   Genes: UTI89_C4485

Genes: UTI89_C4486, UTI89_C4487, UTI89_C4485